Mada85 (Talon-Jost/SynCom): adenosine nucleotides degradation II
Organism: an organism or community that the file does not name
13 reactions and 3 genes.

1. Adenosine aminohydrolase, EC 3.5.4.4
   H2O + H+ + Adenosine → NH3 + Inosine  (cytosol)
   Genes: gnl_DSMZ_unitig_0_quiver_consensus_2411784_2410678

2. inosine:phosphate alpha-D-ribosyltransferase, EC 2.4.2.1
   Phosphate + Inosine ⇌ Ribose 1-phosphate + HYXN  (cytosol)
   Genes: gnl_DSMZ_unitig_0_quiver_consensus_2405958_2406749

3. Deoxyinosine:orthophosphate ribosyltransferase, EC 2.4.2.2, 2.4.2.4
   Phosphate + Deoxyinosine ⇌ HYXN + deoxyribose-1-phosphate  (cytosol)
   Genes: gnl_DSMZ_unitig_0_quiver_consensus_2405958_2406749 or gnl_DSMZ_unitig_0_quiver_consensus_2413443_2412280

4. Deoxyguanosine:orthophosphate ribosyltransferase, EC 2.4.2.2, 2.4.2.4
   Phosphate + Deoxyguanosine ⇌ Guanine + deoxyribose-1-phosphate  (cytosol)
   Genes: gnl_DSMZ_unitig_0_quiver_consensus_2405958_2406749 or gnl_DSMZ_unitig_0_quiver_consensus_2413443_2412280

5. guanosine:phosphate alpha-D-ribosyltransferase, EC 2.4.2.1
   Phosphate + Guanosine ⇌ Ribose 1-phosphate + Guanine  (cytosol)
   Genes: gnl_DSMZ_unitig_0_quiver_consensus_2405958_2406749

6. Adenosine:phosphate alpha-D-ribosyltransferase, EC 2.4.2.1
   Phosphate + Adenosine ⇌ Adenine + Ribose 1-phosphate  (cytosol)
   Genes: gnl_DSMZ_unitig_0_quiver_consensus_2405958_2406749

7. Deoxyadenosine:orthophosphate ribosyltransferase, EC 2.4.2.1
   Phosphate + Deoxyadenosine ⇌ Adenine + deoxyribose-1-phosphate  (cytosol)
   Genes: gnl_DSMZ_unitig_0_quiver_consensus_2405958_2406749

8. deoxyuridine:orthophosphate 2-deoxy-D-ribosyltransferase, EC 2.4.2.2, 2.4.2.4
   Phosphate + Deoxyuridine ⇌ Uracil + deoxyribose-1-phosphate  (cytosol)
   Genes: gnl_DSMZ_unitig_0_quiver_consensus_2405958_2406749 or gnl_DSMZ_unitig_0_quiver_consensus_2413443_2412280

9. purine-nucleoside:phosphate ribosyltransferase, EC 2.4.2.1
   Phosphate + Nebularine ⇌ Ribose 1-phosphate + Purine  (cytosol)
   Genes: gnl_DSMZ_unitig_0_quiver_consensus_2405958_2406749

10. N-Ribosylnicotinamide:orthophosphate ribosyltransferase, EC 2.4.2.1
   Phosphate + N-Ribosylnicotinamide → H+ + Ribose 1-phosphate + Nicotinamide  (cytosol)
   Genes: gnl_DSMZ_unitig_0_quiver_consensus_2405958_2406749

11. Nicotinate D-ribonucleoside:orthophosphate ribosyltransferase, EC 2.4.2.1
   Phosphate + Nicotinate D-ribonucleoside → H+ + Ribose 1-phosphate + Niacin  (cytosol)
   Genes: gnl_DSMZ_unitig_0_quiver_consensus_2405958_2406749

12. Xanthosine:orthophosphate ribosyltransferase, EC 2.4.2.1
   Phosphate + Xanthosine → Ribose 1-phosphate + XAN  (cytosol)
   Genes: gnl_DSMZ_unitig_0_quiver_consensus_2405958_2406749

13. Deoxyadenosine aminohydrolase, EC 3.5.4.4
   H2O + H+ + Deoxyadenosine → NH3 + Deoxyinosine  (cytosol)
   Genes: gnl_DSMZ_unitig_0_quiver_consensus_2411784_2410678